One subsystem of AGORA2 Streptococcus agalactiae CCUG 37742, a genome-scale metabolic model of Streptococcus agalactiae CCUG 37742, version 2.01: 11 reactions and 15 genes.

reaction | equation | compartment | EC | gene rule | PMID
D-Glyceraldehyde 3-phosphate phosphatase | L-arginine + Glyceraldehyde 3-phosphate <=> H+ + L-N2-(2-Carboxyethyl)arginine + phosphate | cytosol | - | murA or SAG0065_RS112690 | -
Carboxylic Acid Dissociation | CO2 + H2O <=> H+ + Bicarbonate | cytosol | 4.2.1.1 | SAG0065_RS117735 or (WP_000214742.1 or QOR44_RS02155) | -
Peptidylproline Cis-Trans-Isomerase | Peptidylproline-(Omega=0) <=> Peptidylproline-(Omega=180) | cytosol | 5.2.1.8 | WP_000933071.1 | -
S-Adenosyl-L-Methionine:tRNA Guanine N7-Methyltransferase; | tRNA-Containing-N7-Methylguanine + S-Adenosyl-L-homocysteine + H+ <=> tRNA-Guanine + S-Adenosyl-L-methionine | cytosol | 2.1.1.33 | WP_029666361.1 or WP_001175007.1 or WP_001877942.1 or WP_000670052.1 | -
alcohol:NAD+ oxidoreductase | 2-Hydroxymethylnaphthalene + NAD+ <=> 2-Naphthaldehyde + H+ + NADH | cytosol | - | SAG0065_RS119265 or SAG0065_RS114750 or QOR44_RS07990 or SAG0065_RS119270 | -
alcohol:NAD+ oxidoreductase | 1-Hydroxymethylnaphthalene + NAD+ <=> 1-Naphthaldehyde + H+ + NADH | cytosol | - | SAG0065_RS119270 or SAG0065_RS114750 or QOR44_RS07990 or SAG0065_RS119265 | -
primary_alcohol:NAD+ oxidoreductase | Primary alcohol + NAD+ <=> Aldehyde + H+ + NADH | cytosol | - | SAG0065_RS119265 or SAG0065_RS119270 or SAG0065_RS114750 or QOR44_RS07990 | -
Secondary_alcohol:NAD+ oxidoreductase | Secondary alcohol + NAD+ <=> H+ + Ketone + NADH | cytosol | - | SAG0065_RS119265 or QOR44_RS07990 or SAG0065_RS114750 or SAG0065_RS119270 | -
Fe (II):Oxygen Oxidoreductase | 4 Fe2+ + 4 H+ + O2 <=> 4 Fe3+ + 2 H2O | extracellular space | 1.16.3.1 | - | -
CTP:D-Tagatose 6-Phosphate 1-Phosphotransferase | D-tagatofuranose 6-phosphate(2-) + CTP <=> D-tagatofuranose 1,6-bisphosphate(4-) + CDP + H+ | cytosol | - | SAG0065_RS116300 | -
ITP:D-Tagatose 6-Phosphate 1-Phosphotransferase | D-tagatofuranose 6-phosphate(2-) + ITP(3-) <=> D-tagatofuranose 1,6-bisphosphate(4-) + H+ + IDP(3-) | cytosol | - | SAG0065_RS116300 | -

Subsystem: Miscellaneous